Cofactors, Vitamins, Prosthetic Groups, Pigments in Bacillus subtilis subsp. subtilis str. 168 (part 3 of 3)
Subsystem of Model Exported from COBRA Toolbox (felipeg210303/GEMcompare), a genome-scale metabolic model of Bacillus subtilis subsp. subtilis str. 168. It holds 163 reactions and 172 genes.

106. Aliphatic amidase amiE (EC 3.5.1.4) (R03180)
   4-Guanidinobutanamide + H2O|Water|HO-|OH-|h2o -> 4-Guanidinobutanoate|4-guanidinobutanoate + NH3|Ammonia|Ammonium|NH4+|NH4plus|nh4+  (unknown or cytosol or extracellular)
   Genes: mtnU [BSU13570]

107. alternate gene name: yzxA (R03371)
   H2O|Water|HO-|OH-|h2o + myo-Inositol hexakisphosphate|Phytic acid|Phytate|1D-myo-Inositol 1,2,3,4,5,6-hexakisphosphate|D-myo-Inositol 1,2,3,4,5,6-hexakisphosphate|myo-Inositol 1,2,3,4,5,6-hexakisphosphate|Inositol 1,2,3,4,5,6-hexakisphosphate|1D-myo-Inositol hexakisphosphate -> D-myo-Inositol 1,2,4,5,6-pentakisphosphate|1D-myo-Inositol 1,2,4,5,6-pentakisphosphate|myo-Inositol 1,2,4,5,6-pentakisphosphate|Inositol 1,2,4,5,6-pentakisphosphate + H+|h+ + Orthophosphate|Phosphate|Phosphoric acid|Orthophosphoric acid|phosphate|pi  (unknown or cytosol or extracellular)
   Genes: phyC [BSU19800]

108. 2-succinyl-5-enolpyruvyl-6-hydroxy-3-cyclohexene-1-carboxylic-acid synthase (EC 2.2.1.9) (rxn04675), EC 2.5.1.64, 4.1.1.71, 4.1.3.-
   2-Oxoglutarate|Oxoglutaric acid|2-Ketoglutaric acid|alpha-Ketoglutaric acid|2-oxoglutarate + H+|h+ + Isochorismate|Isochorismic acid|isochorismate -> 2-Succinyl-6-hydroxy-2,4-cyclohexadiene-1-carboxylate|(1S,6R)-6-Hydroxy-2-succinylcyclohexa-2,4-diene-1-carboxylate|2-succinyl-6-hydroxy-2,4-cyclohexadiene-1-carboxylate|2-Succinyl-6-hydroxy-2-4-cyclohexadiene-1-carboxylate|(1R,6R)-6-Hydroxy-2-succinylcyclohexa-2,4-diene-1-carboxylate|(1R,6R)-2-Succinyl-6-hydroxy-2,4-cyclohexadiene-1-carboxylate|SHCHC + CO2|Carbon dioxide|co2 + Pyruvate|Pyruvic acid|2-Oxopropanoate|2-Oxopropanoic acid|Pyroracemic acid|pyruvate  (unknown or cytosol or extracellular)
   Genes: menD [BSU30820]

109. O-succinylbenzoate-CoA synthase (EC 4.2.1.-) (R04031)
   2-Succinyl-6-hydroxy-2,4-cyclohexadiene-1-carboxylate|(1S,6R)-6-Hydroxy-2-succinylcyclohexa-2,4-diene-1-carboxylate|2-succinyl-6-hydroxy-2,4-cyclohexadiene-1-carboxylate|2-Succinyl-6-hydroxy-2-4-cyclohexadiene-1-carboxylate|(1R,6R)-6-Hydroxy-2-succinylcyclohexa-2,4-diene-1-carboxylate|(1R,6R)-2-Succinyl-6-hydroxy-2,4-cyclohexadiene-1-carboxylate|SHCHC -> H2O|Water|HO-|OH-|h2o + 2-Succinylbenzoate|o-Succinylbenzoate|Succinylbenzoate|2-succinylbenzoate  (unknown or cytosol or extracellular)
   Genes: menC [BSU30780]

110. Choloylglycine hydrolase (EC 3.5.1.24) (R03975)
   Glycochenodeoxycholate + H2O|Water|HO-|OH-|h2o <-> Chenodeoxycholate|Chenodeoxycholic acid|3alpha,7alpha-Dihydroxy-5beta-cholanic acid|Chenodiol + Glycine|Aminoacetic acid|Gly|glycine  (unknown or cytosol or extracellular)
   Genes: yxeI [BSU39540]

111. Glycine dehydrogenase [decarboxylating] (glycine cleavage system P2 protein) (EC 1.4.4.2);Glycine dehydrogenase [decarboxylating] (glycine cleavage system P1 protein) (EC 1.4.4.2)(BSU24560);Aminomethyltransferase (glycine cleavage system T protein) (EC 2.1.2.10)(BSU24570);Glycine cleavage system h protein(BSU32800) (R01221)
   Glycine|Aminoacetic acid|Gly|glycine + NAD+|NAD|Nicotinamide adenine dinucleotide|DPN|Diphosphopyridine nucleotide|Nadide|Nicotinamideadeninedinucleotide|nad + Tetrahydrofolate|5,6,7,8-Tetrahydrofolate|Tetrahydrofolic acid|THF|(6S)-Tetrahydrofolate|(6S)-Tetrahydrofolic acid|(6S)-THFA|tetrahydrofolate|5-6-7-8-Tetrahydrofolate|thf -> CO2|Carbon dioxide|co2 + 5,10-Methylenetetrahydrofolate|(6R)-5,10-Methylenetetrahydrofolate|5,10-Methylene-THF|5,10-methylenetetrahydrofolate|5-10-Methylenetetrahydrofolate|5,10-methylene-thf + NADH|DPNH|Nicotinamide adenine dinucleotide - reduced|Nicotinamideadeninedinucleotide-reduced|nadh + NH3|Ammonia|Ammonium|NH4+|NH4plus|nh4+  (unknown or cytosol or extracellular)
   Genes: gcvPB [BSU24550] and gcvPA [BSU24560] and gcvT [BSU24570] and gcvH [BSU32800]

112. Thymidylate synthase (EC 2.1.1.45) (R02101)
   dUMP|Deoxyuridylic acid|Deoxyuridine monophosphate|Deoxyuridine 5'-phosphate|2'-Deoxyuridine 5'-phosphate|dump + 5,10-Methylenetetrahydrofolate|(6R)-5,10-Methylenetetrahydrofolate|5,10-Methylene-THF|5,10-methylenetetrahydrofolate|5-10-Methylenetetrahydrofolate|5,10-methylene-thf -> Dihydrofolate|Dihydrofolic acid|7,8-Dihydrofolate|7,8-Dihydrofolic acid|7,8-Dihydropteroylglutamate|dihydrofolate|7-8-Dihydrofolate|7,8-dihydrofolate + dTMP|Thymidine 5'-phosphate|Deoxythymidine 5'-phosphate|Thymidylic acid|5'-Thymidylic acid|Thymidine monophosphate|Deoxythymidylic acid|Thymidylate|dtmp  (unknown or cytosol or extracellular)
   Genes: thyA [BSU17680] or thyB [BSU21820]

113. NADh dehydrogenase (EC 1.6.99.3) (rxn05747), EC 1.6.5.2, 1.6.5.3
   H+|h+ + Menaquinone 7 + NADH|DPNH|Nicotinamide adenine dinucleotide - reduced|Nicotinamideadeninedinucleotide-reduced|nadh -> mql7|Menaquinol 7|Menaquinone|Menatetrenone|menaquinone + NAD+|NAD|Nicotinamide adenine dinucleotide|DPN|Diphosphopyridine nucleotide|Nadide|Nicotinamideadeninedinucleotide|nad  (unknown or cytosol or extracellular)
   Genes: ndh [BSU12290] or yumB [BSU32100] or yutJ [BSU32200]

114. NAD kinase (EC 2.7.1.23);Probable inorganic polyphosphate/ATP-NAD kinase 2 (Poly(P)/ATP NAD kinase 2) (EC 2.7.1.23)(BSU29540) (R00104)
   ATP|Adenosine 5'-triphosphate|atp + NAD+|NAD|Nicotinamide adenine dinucleotide|DPN|Diphosphopyridine nucleotide|Nadide|Nicotinamideadeninedinucleotide|nad -> ADP|Adenosine 5'-diphosphate|adp + NADP+|NADP|Nicotinamide adenine dinucleotide phosphate|beta-Nicotinamide adenine dinucleotide phosphate|TPN|Triphosphopyridine nucleotide|Nicotinamide adenine dinucleotide phosphate -|Nicotinamideadeninedinucleotidephosphate|nadp  (unknown or cytosol or extracellular)
   Genes: (ppnKA [BSU11610] and ppnKB [BSU29540]) or ppnKA [BSU11610]

115. 2,3-dihydro-2,3-dihydroxybenzoate dehydrogenase (EC 1.3.1.28) (R01505)
   2,3-Dihydro-2,3-dihydroxybenzoate|2,3-Dihydroxy-2,3-dihydrobenzoate|2,3-dihydro-2,3-dihydroxybenzoate + NAD+|NAD|Nicotinamide adenine dinucleotide|DPN|Diphosphopyridine nucleotide|Nadide|Nicotinamideadeninedinucleotide|nad -> 2,3-Dihydroxybenzoate|2,3-Dihydroxybenzoic acid|2,3-dihydroxybenzoate + H+|h+ + NADH|DPNH|Nicotinamide adenine dinucleotide - reduced|Nicotinamideadeninedinucleotide-reduced|nadh  (unknown or cytosol or extracellular)
   Genes: dhbA [BSU32000]

116. Arsenate reductase (EC 1.20.4.1);Arsenate reductase family protein(BSU24770);Arsenate reductase family protein(BSU11500) (rxn08171)
   Arsenic acid|Orthoarsenic acid|Arsenate ion|Arsenate|arsenate + 2 Glutathione|Reduced glutathione|5-L-Glutamyl-L-cysteinylglycine|N-(N-gamma-L-Glutamyl-L-cysteinyl)glycine|gamma-L-Glutamyl-L-cysteinyl-glycine|GSH|Reducedglutathione|glutathione|reduced glutathione + 2 H+|h+ <-> Arsenite|arsenite + Glutathione disulfide|GSSG|Oxiglutatione|Oxidized glutathione|oxidized glutathione|Oxidized glutathione glucose substituted + H2O|Water|HO-|OH-|h2o  (unknown or cytosol or extracellular)
   Genes: spxA [BSU11500] or mgsR [BSU24770] or arsC [BSU25780] or yusI [BSU32810]

117. Phosphoribosyl-AMP cyclohydrolase (EC 3.5.4.19)|Phosphoribosyl-ATP pyrophosphatase (EC 3.6.1.31) (R04037)
   H2O|Water|HO-|OH-|h2o + Phosphoribosyl-AMP|N1-(5-Phospho-D-ribosyl)-AMP|1-(5-Phosphoribosyl)-AMP|phosphoribosyl-AMP|phosphoribosyl-amp|1-(5-phospho-D-ribosyl)-AMP <-> 5-(5-Phospho-D-ribosylaminoformimino)-1-(5-phosphoribosyl)- imidazole-4-carboxamide|N-(5'-Phospho-D-ribosylformimino)-5-amino-1-(5''-phospho-D-ribosyl)- 4-imidazolecarboxamide|N-(5'-Phosphoribosylformimino)-5-amino-1-(5''-phosphoribosyl)-4- imidazolecarboxamide|Phosphoribosyl-formimino-AICAR-phosphate|1-(5-Phosphoribosyl)-5-[(5- phosphoribosylamino)methylideneamino]imidazole-4-carboxamide|1-(5-Phosphoribosyl)-5-[(5-phosphoribosylamino)methylideneamino]imidazole-4-carboxamide|phosphoribosylformimino-AICAR-phosphate|phosphoribosylformiminoaicar-phosphate|N-(5'-phospho-D-ribosylformimino)-5-amino-1-(5''-phosphoribosyl)-4-imidazolecarboxamide  (unknown or cytosol or extracellular)
   Genes: hisIE [BSU34860]

118. Choloylglycine hydrolase (EC 3.5.1.24) (R04486)
   Glycodeoxycholate + H2O|Water|HO-|OH-|h2o <-> 3alpha,12alpha-Dihydroxy-5beta-cholanate|Deoxycholic acid|Deoxycholate|3alpha,12alpha-Dihydroxy-5beta-cholanic acid + Glycine|Aminoacetic acid|Gly|glycine  (unknown or cytosol or extracellular)
   Genes: yxeI [BSU39540]

119. Choloylglycine hydrolase (EC 3.5.1.24) (R05835)
   Glycocholate|Glycocholic acid|3alpha,7alpha,12alpha-Trihydroxy-5beta-cholan-24-oylglycine + H2O|Water|HO-|OH-|h2o <-> 3alpha,7alpha,12alpha-Trihydroxy-5beta-cholanate|Cholate|3alpha,7alpha,12alpha-Trihydroxy-5beta-cholanic acid|Cholic acid + Glycine|Aminoacetic acid|Gly|glycine  (unknown or cytosol or extracellular)
   Genes: yxeI [BSU39540]

120. Glycine oxidase ThiO (EC 1.4.3.19) (R05861)
   D-Alanine|D-2-Aminopropionic acid|D-Ala|D-alanine|d-alanine + H2O|Water|HO-|OH-|h2o + Oxygen|O2|o2|dioxygen -> H2O2|Hydrogen peroxide|Oxydol|Hydrogenperoxide|h2o2 + NH3|Ammonia|Ammonium|NH4+|NH4plus|nh4+ + Pyruvate|Pyruvic acid|2-Oxopropanoate|2-Oxopropanoic acid|Pyroracemic acid|pyruvate  (unknown or cytosol or extracellular)
   Genes: thiO [BSU11670]

121. Probable beta-lactamase ybxI precursor (EC 3.5.2.6);Beta-lactamase class A(BSU18800);beta-lactamase(BSU01670) (R06363)
   H2O|Water|HO-|OH-|h2o + Penicillin|Penam -> H+|h+ + Penicilloic acid  (unknown or cytosol or extracellular)
   Genes: penP [BSU18800] or ybxI [BSU02090] or amiE [BSU01670]

122. Heme D synthase (rxn10002)
   3 Oxygen|O2|o2|dioxygen + Heme|Haem|Protoheme|Heme B|Protoheme IX|protoheme <-> 2 H+|h+ + Heme D  (unknown or cytosol or extracellular)

123. Dipicolinate synthase subunit A (EC 4.2.1.52);Dipicolinate synthase subunit B(BSU16740) (rxn10061)
   L-2,3-Dihydrodipicolinate|Dihydrodipicolinic acid|Dihydrodipicolinate|2,3-Dihydrodipicolinate|2,3-dihydrodipicolinate|2-3-Dihydrodipicolinate + NAD+|NAD|Nicotinamide adenine dinucleotide|DPN|Diphosphopyridine nucleotide|Nadide|Nicotinamideadeninedinucleotide|nad <-> Dipicolinate|dipicolinate + H+|h+ + NADH|DPNH|Nicotinamide adenine dinucleotide - reduced|Nicotinamideadeninedinucleotide-reduced|nadh  (unknown or cytosol or extracellular)
   Genes: spoVFA [BSU16730] or spoVFB [BSU16740]

124. Epoxide hydrolase (EC 3.3.2.9) (R07013)
   H2O|Water|HO-|OH-|h2o + (1R,2S)-Naphthalene 1,2-oxide|(1R,2S)-Naphthalene epoxide <-> 1,2-Dihydronaphthalene-1,2-diol  (unknown or cytosol or extracellular)
   Genes: ephM [BSU08590]

125. Epoxide hydrolase (EC 3.3.2.9) (R07027)
   1-Nitronaphthalene-5,6-oxide + H2O|Water|HO-|OH-|h2o <-> 1-Nitro-5,6-dihydroxy-dihydronaphthalene|1,2-Dihydro-5-nitro-1,2-naphthalenediol  (unknown or cytosol or extracellular)
   Genes: ephM [BSU08590]

126. Epoxide hydrolase (EC 3.3.2.9) (R07082)
   Benzo[a]pyrene-7,8-oxide|Benzo[a]pyrene-7,8-epoxide + H2O|Water|HO-|OH-|h2o <-> Benzo[a]pyrene-7,8-diol|Benzo[a]pyrene-7,8-dihydrodiol  (unknown or cytosol or extracellular)
   Genes: ephM [BSU08590]

127. pyrimidine phosphatase (R07280)
   5-Amino-6-(5'-phosphoribitylamino)uracil|5-Amino-2,6-dioxy-4-(5'-phosphoribitylamino)pyrimidine|5-Amino-6-(5-phosphoribitylamino)uracil|5-Amino-6--5-phosphoribitylaminouracil|5-amino-6-(5-phosphoribitylamino)uracil|5-amino-2,6-dioxy-4-(5'-phosphoribitylamino)pyrimidine + H2O|Water|HO-|OH-|h2o -> 4-(1-D-Ribitylamino)-5-amino-2,6-dihydroxypyrimidine|4-(1-D-Ribitylamino)-5-aminouracil|4--1-D-Ribitylamino-5-aminouracil|4-(1-D-ribitylamino)-5-amino-2,6-dihydroxypyrimidine + H+|h+ + Orthophosphate|Phosphate|Phosphoric acid|Orthophosphoric acid|phosphate|pi  (unknown or cytosol or extracellular)

128. Purine nucleoside phosphorylase (EC 2.4.2.1) (R02294)
   Orthophosphate|Phosphate|Phosphoric acid|Orthophosphoric acid|phosphate|pi + N-Ribosylnicotinamide|1-(beta-D-Ribofuranosyl)nicotinamide <-> Nicotinamide|Nicotinic acid amide|Niacinamide|Vitamin PP|nicotinamide|NICO|niacinamide + alpha-D-Ribose 1-phosphate|Ribose 1-phosphate|D-Ribose 1-phosphate|alpha-D-Ribose1-phosphate|D-ribose-1-phosphate|D-ribose 1-phosphate  (unknown or cytosol or extracellular)
   Genes: pupG [BSU23490] or deoD [BSU19630]

129. Nucleoside 5-triphosphatase RdgB (dhAPTP, dITP, XTP-specific) (EC 3.6.1.15) (rxn09011)
   dITP|2'-Deoxyinosine-5'-triphosphate|2'-Deoxyinosine 5'-triphosphate + H2O|Water|HO-|OH-|h2o -> dIDP|2'-Deoxyinosine-5'-diphosphate|2'-Deoxyinosine 5'-diphosphate + H+|h+ + Orthophosphate|Phosphate|Phosphoric acid|Orthophosphoric acid|phosphate|pi  (unknown or cytosol or extracellular)
   Genes: rdgB [BSU28360]

130. Nucleoside 5-triphosphatase RdgB (dhAPTP, dITP, XTP-specific) (EC 3.6.1.15) (rxn09012), EC 3.6.1.-
   H2O|Water|HO-|OH-|h2o + XTP -> H+|h+ + Orthophosphate|Phosphate|Phosphoric acid|Orthophosphoric acid|phosphate|pi + XDP  (unknown or cytosol or extracellular)
   Genes: rdgB [BSU28360]

131. heme A synthase, cytochrome oxidase biogenesis protein Cox15-CtaA (rxn10048)
   Heme O|hemeO|heme o + Oxygen|O2|o2|dioxygen <-> H2O|Water|HO-|OH-|h2o + Heme A|hemeA  (unknown or cytosol or extracellular)
   Genes: ctaA [BSU14870]

132. NAD kinase (EC 2.7.1.23) (rxn10056)
   GTP|Guanosine 5'-triphosphate|gtp + NAD+|NAD|Nicotinamide adenine dinucleotide|DPN|Diphosphopyridine nucleotide|Nadide|Nicotinamideadeninedinucleotide|nad -> GDP|Guanosine 5'-diphosphate|Guanosine diphosphate|gdp + NADP+|NADP|Nicotinamide adenine dinucleotide phosphate|beta-Nicotinamide adenine dinucleotide phosphate|TPN|Triphosphopyridine nucleotide|Nicotinamide adenine dinucleotide phosphate -|Nicotinamideadeninedinucleotidephosphate|nadp  (unknown or cytosol or extracellular)
   Genes: ppnKA [BSU11610]

133. NAD kinase (EC 2.7.1.23) (rxn10057)
   dATP|2'-Deoxyadenosine 5'-triphosphate|Deoxyadenosine 5'-triphosphate|Deoxyadenosine triphosphate|datp + NAD+|NAD|Nicotinamide adenine dinucleotide|DPN|Diphosphopyridine nucleotide|Nadide|Nicotinamideadeninedinucleotide|nad -> dADP|2'-Deoxyadenosine 5'-diphosphate|dadp + NADP+|NADP|Nicotinamide adenine dinucleotide phosphate|beta-Nicotinamide adenine dinucleotide phosphate|TPN|Triphosphopyridine nucleotide|Nicotinamide adenine dinucleotide phosphate -|Nicotinamideadeninedinucleotidephosphate|nadp  (unknown or cytosol or extracellular)
   Genes: ppnKA [BSU11610]

134. NAD kinase (EC 2.7.1.23) (rxn10059)
   dCTP|Deoxycytidine 5'-triphosphate|Deoxycytidine triphosphate|2'-Deoxycytidine 5'-triphosphate|dctp + NAD+|NAD|Nicotinamide adenine dinucleotide|DPN|Diphosphopyridine nucleotide|Nadide|Nicotinamideadeninedinucleotide|nad -> dCDP|2'-Deoxycytidine diphosphate|2'-Deoxycytidine 5'-diphosphate|dcdp + NADP+|NADP|Nicotinamide adenine dinucleotide phosphate|beta-Nicotinamide adenine dinucleotide phosphate|TPN|Triphosphopyridine nucleotide|Nicotinamide adenine dinucleotide phosphate -|Nicotinamideadeninedinucleotidephosphate|nadp  (unknown or cytosol or extracellular)
   Genes: ppnKA [BSU11610]

135. NAD kinase (EC 2.7.1.23) (rxn10060)
   dTTP|Deoxythymidine triphosphate|Deoxythymidine 5'-triphosphate|TTP|ttp + NAD+|NAD|Nicotinamide adenine dinucleotide|DPN|Diphosphopyridine nucleotide|Nadide|Nicotinamideadeninedinucleotide|nad -> dTDP|Deoxythymidine 5'-diphosphate|dtdp + NADP+|NADP|Nicotinamide adenine dinucleotide phosphate|beta-Nicotinamide adenine dinucleotide phosphate|TPN|Triphosphopyridine nucleotide|Nicotinamide adenine dinucleotide phosphate -|Nicotinamideadeninedinucleotidephosphate|nadp  (unknown or cytosol or extracellular)
   Genes: ppnKA [BSU11610]

136. heptaprenyl diphosphate synthase component II (EC 2.5.1.30);heptaprenyl diphosphate synthase component I (EC 2.5.1.30)(BSU22760) (R05612)
   all-trans-Hexaprenyl diphosphate + Isopentenyl diphosphate|delta3-Isopentenyl diphosphate|delta3-Methyl-3-butenyl diphosphate|Isopentenyldiphosphate|isopentenyl diphosphate -> all-trans-Heptaprenyl diphosphate + Pyrophosphate|Pyrophosphoric acid|Diphosphate|PPi|diphosphate|pyrophosphate  (unknown or cytosol or extracellular)
   Genes: hepT [BSU22740] and hepS [BSU22760]

137. Undecaprenyl pyrophosphate synthetase (EC 2.5.1.31) (R06447)
   7 Isopentenyl diphosphate|delta3-Isopentenyl diphosphate|delta3-Methyl-3-butenyl diphosphate|Isopentenyldiphosphate|isopentenyl diphosphate + trans,trans,cis-Geranylgeranyl diphosphate|trans,trans,cis-Geranylgeranyl pyrophosphate -> Undecaprenyl diphosphate|Undecaprenyldiphosphate|undecaprenyl diphosphate|di-trans,poly-cis-Undecaprenyl diphosphate|Bactoprenyl diphosphate + 7 Pyrophosphate|Pyrophosphoric acid|Diphosphate|PPi|diphosphate|pyrophosphate  (unknown or cytosol or extracellular)
   Genes: uppS [BSU16530]

138. Gamma-glutamyl phosphate reductase (EC 1.2.1.41) (R03313)
   L-Glutamyl 5-phosphate|L-Glutamate 5-phosphate|L-glutamate-5-phosphate|l-glutamate-5-phosphate|L-gamma-glutamyl 5-phosphate + NADPH|TPNH|Nicotinamide adenine dinucleotide phosphate - reduced|Nicotinamideadeninedinucleotidephosphate-reduced|nadph -> L-Glutamate 5-semialdehyde|L-Glutamate gamma-semialdehyde|L-Glutamate5-semialdehyde|L-glutamate-gamma-semialdehyde|L-glutamate 5-semialdehyde|l-glutamate gamma-semialdehyde + NADP+|NADP|Nicotinamide adenine dinucleotide phosphate|beta-Nicotinamide adenine dinucleotide phosphate|TPN|Triphosphopyridine nucleotide|Nicotinamide adenine dinucleotide phosphate -|Nicotinamideadeninedinucleotidephosphate|nadp + Orthophosphate|Phosphate|Phosphoric acid|Orthophosphoric acid|phosphate|pi  (unknown or cytosol or extracellular)
   Genes: proA [BSU13130]

139. Quinolinate synthetase (EC 4.1.99.-) (R04292)
   Glycerone phosphate|Dihydroxyacetone phosphate|Dihydroxyacetonephosphate|glycerone-phosphate|glycerone phosphate|dihydroxy-acetone-phosphate + Iminoaspartate|iminoaspartate -> 2 H2O|Water|HO-|OH-|h2o + H+|h+ + Orthophosphate|Phosphate|Phosphoric acid|Orthophosphoric acid|phosphate|pi + Pyridine-2,3-dicarboxylate|Quinolinic acid|Quinolinate|2,3-Pyridinedicarboxylic acid|quinolinate  (unknown or cytosol or extracellular)
   Genes: nadA [BSU27850]

140. Orotate phosphoribosyltransferase (EC 2.4.2.10) (R01870)
   Orotate|Orotic acid|Uracil-6-carboxylic acid|orotate + 5-Phospho-alpha-D-ribose 1-diphosphate|5-Phosphoribosyl diphosphate|5-Phosphoribosyl 1-pyrophosphate|PRPP|5-Phospho-alpha-D-ribose1-diphosphate|5-phosphoribosyl-1-pyrophosphate|5-phospho-alpha-D-ribose 1-diphosphate|prpp -> Orotidine 5'-phosphate|Orotidylic acid|Orotidine5-phosphate|orotidine 5-phosphate|orotidine-5'-phosphate + Pyrophosphate|Pyrophosphoric acid|Diphosphate|PPi|diphosphate|pyrophosphate  (unknown or cytosol or extracellular)
   Genes: pyrE [BSU15560]

141. Heme C synthase (rxn10001)
   2 L-Cysteine|L-2-Amino-3-mercaptopropionic acid|L-cysteine|l-cysteine + Heme|Haem|Protoheme|Heme B|Protoheme IX|protoheme <-> Heme C  (unknown or cytosol or extracellular)

142. Nicotinate-nucleotide adenylyltransferase (EC 2.7.7.18) (R00137)
   ATP|Adenosine 5'-triphosphate|atp + Nicotinamide D-ribonucleotide|NMN|Nicotinamide mononucleotide|Nicotinamide ribonucleotide|Nicotinamide nucleotide|beta-Nicotinamide D-ribonucleotide|beta-Nicotinamide ribonucleotide|beta-Nicotinamide mononucleotide|nicotinamide ribonucleotide|nicotinamide nucleotide -> NAD+|NAD|Nicotinamide adenine dinucleotide|DPN|Diphosphopyridine nucleotide|Nadide|Nicotinamideadeninedinucleotide|nad + Pyrophosphate|Pyrophosphoric acid|Diphosphate|PPi|diphosphate|pyrophosphate  (unknown or cytosol or extracellular)
   Genes: nadD [BSU25640]

143. L-aspartate oxidase (EC 1.4.3.16) (R00481)
   L-Aspartate|L-Aspartic acid|2-Aminosuccinic acid|L-aspartate|Aspartate|Aspartic acid|aspartate|l-aspartate + Oxygen|O2|o2|dioxygen -> H2O2|Hydrogen peroxide|Oxydol|Hydrogenperoxide|h2o2 + H+|h+ + Iminoaspartate|iminoaspartate  (unknown or cytosol or extracellular)
   Genes: nadB [BSU27870]

144. Thiamin pyrophosphokinase (EC 2.7.6.2) (R00619)
   ATP|Adenosine 5'-triphosphate|atp + Thiamin|Thiamine|Vitamin B1|Aneurin|Antiberiberi factor|thiamine|THI -> AMP|Adenosine 5'-monophosphate|Adenylic acid|Adenylate|5'-AMP|5'-Adenylic acid|5'-Adenosine monophosphate|Adenosine 5'-phosphate|amp + Thiamin diphosphate|Thiamine diphosphate|Thiamin pyrophosphate|TPP|ThPP|Thiaminediphosphate  (unknown or cytosol or extracellular)
   Genes: thiN [BSU15800]

145. Anthranilate synthase, aminase component (EC 4.1.3.27);Anthranilate synthase, amidotransferase component (EC 4.1.3.27)|Para-aminobenzoate synthase, amidotransferase component (EC 2.6.1.85)(BSU00750) (R00986)
   Chorismate|Chorismic acid|chorismate + L-Glutamine|L-2-Aminoglutaramic acid|L-glutamine|l-glutamine -> Anthranilate|Anthranilic acid|o-Aminobenzoic acid|Vitamin L1|2-Aminobenzoate|anthranilate|2-aminobenzoate + L-Glutamate|L-Glutamic acid|L-Glutaminic acid|L-glutamate|GLU|Glutamate|l-glutamate|Glutaminic acid|2-Aminoglutaric acid|glutamate|DL-Glutamate|DL-Glutaminic acid + H+|h+ + Pyruvate|Pyruvic acid|2-Oxopropanoate|2-Oxopropanoic acid|Pyroracemic acid|pyruvate  (unknown or cytosol or extracellular)
   Genes: pabA [BSU00750] and trpE [BSU22680]

146. Para-aminobenzoate synthase, aminase component (EC 2.6.1.85);Anthranilate synthase, amidotransferase component (EC 4.1.3.27)|Para-aminobenzoate synthase, amidotransferase component (EC 2.6.1.85)(BSU00750) (R01716)
   Chorismate|Chorismic acid|chorismate + L-Glutamine|L-2-Aminoglutaramic acid|L-glutamine|l-glutamine <-> 4-Amino-4-deoxychorismate|ADC|4-amino-4-deoxychorismate + L-Glutamate|L-Glutamic acid|L-Glutaminic acid|L-glutamate|GLU|Glutamate|l-glutamate|Glutaminic acid|2-Aminoglutaric acid|glutamate|DL-Glutamate|DL-Glutaminic acid  (unknown or cytosol or extracellular)
   Genes: pabB [BSU00740] and pabA [BSU00750]

147. Aminodeoxychorismate lyase (EC 4.1.3.38) (R05553)
   4-Amino-4-deoxychorismate|ADC|4-amino-4-deoxychorismate -> 4-Aminobenzoate|ABEE|4-Aminobenzoic acid|p-Aminobenzoate|4-aminobenzoate|p-aminobenzoate + H+|h+ + Pyruvate|Pyruvic acid|2-Oxopropanoate|2-Oxopropanoic acid|Pyroracemic acid|pyruvate  (unknown or cytosol or extracellular)
   Genes: pabC [BSU00760]

148. Phosphoserine aminotransferase (EC 2.6.1.52) (R05085)
   2-Oxoglutarate|Oxoglutaric acid|2-Ketoglutaric acid|alpha-Ketoglutaric acid|2-oxoglutarate + O-Phospho-4-hydroxy-L-threonine|4-(Phosphonooxy)-threonine|4-(Phosphonooxy)-L-threonine <-> L-Glutamate|L-Glutamic acid|L-Glutaminic acid|L-glutamate|GLU|Glutamate|l-glutamate|Glutaminic acid|2-Aminoglutaric acid|glutamate|DL-Glutamate|DL-Glutaminic acid + 2-Oxo-3-hydroxy-4-phosphobutanoate|alpha-Keto-3-hydroxy-4-phosphobutyrate|(3R)-3-Hydroxy-2-oxo-4-phosphonooxybutanoate  (unknown or cytosol or extracellular)
   Genes: serC [BSU10020]

149. Aspartate carbamoyltransferase (EC 2.1.3.2) (R01397)
   L-Aspartate|L-Aspartic acid|2-Aminosuccinic acid|L-aspartate|Aspartate|Aspartic acid|aspartate|l-aspartate + Carbamoyl phosphate|Carbamoylphosphate|carbamoyl-phosphate|carbamoyl phosphate -> N-Carbamoyl-L-aspartate|N-carbamoyl-L-aspartate + 2 H+|h+ + Orthophosphate|Phosphate|Phosphoric acid|Orthophosphoric acid|phosphate|pi  (unknown or cytosol or extracellular)
   Genes: pyrB [BSU15490]

150. Menaquinone-specific isochorismate synthase (EC 5.4.4.2);Isochorismate synthase (EC 5.4.4.2) of siderophore biosynthesis(BSU31990) (R01717)
   Chorismate|Chorismic acid|chorismate <-> Isochorismate|Isochorismic acid|isochorismate  (unknown or cytosol or extracellular)
   Genes: menF [BSU30830] or dhbC [BSU31990]

151. Spore photoproduct lyase (EC 4.1.99.-) (R06602)
   Isochorismate|Isochorismic acid|isochorismate -> Salicylate|o-Hydroxybenzoic acid|Salicylic acid|SALC|salicylate + Pyruvate|Pyruvic acid|2-Oxopropanoate|2-Oxopropanoic acid|Pyroracemic acid|pyruvate  (unknown or cytosol or extracellular)
   Genes: splB [BSU13930]

152. Dihydroorotate dehydrogenase, catalytic subunit (EC 1.3.3.1);Dihydroorotate dehydrogenase electron transfer subunit (EC 1.3.3.1)(BSU15530) (R01867)
   (S)-Dihydroorotate|(S)-4,5-Dihydroorotate|L-Dihydroorotate|L-Dihydroorotic acid|Dihydro-L-orotic acid|S-Dihydroorotate|(S)-dihydroorotate + Oxygen|O2|o2|dioxygen -> H2O2|Hydrogen peroxide|Oxydol|Hydrogenperoxide|h2o2 + Orotate|Orotic acid|Uracil-6-carboxylic acid|orotate  (unknown or cytosol or extracellular)
   Genes: pyrK [BSU15530] and pyrD [BSU15540]

153. Phytoene synthase (EC 2.5.1.32) (R02065)
   2 Geranylgeranyl diphosphate|Geranylgeranyl pyrophosphate|all-trans-Geranylgeranyl diphosphate|all-trans-Geranylgeranyl pyrophosphate -> Prephytoene diphosphate + Pyrophosphate|Pyrophosphoric acid|Diphosphate|PPi|diphosphate|pyrophosphate  (unknown or cytosol or extracellular)
   Genes: farP [BSU10810]

154. Phytoene synthase (EC 2.5.1.32) (R04218)
   Prephytoene diphosphate -> 15-cis-Phytoene + Pyrophosphate|Pyrophosphoric acid|Diphosphate|PPi|diphosphate|pyrophosphate  (unknown or cytosol or extracellular)
   Genes: farP [BSU10810]

155. Phytoene synthase (EC 2.5.1.32) (R07270)
   Prephytoene diphosphate -> Phytoene + Pyrophosphate|Pyrophosphoric acid|Diphosphate|PPi|diphosphate|pyrophosphate  (unknown or cytosol or extracellular)
   Genes: farP [BSU10810]

156. 5-formyltetrahydrofolate cyclo-ligase (EC 6.3.3.2) (R02301)
   5-Formyltetrahydrofolate|L(-)-5-Formyl-5,6,7,8-tetrahydrofolic acid|Folinic acid + ATP|Adenosine 5'-triphosphate|atp -> ADP|Adenosine 5'-diphosphate|adp + 5,10-Methenyltetrahydrofolate|5,10-methenyltetrahydrofolate|5-10-Methenyltetrahydrofolate + Orthophosphate|Phosphate|Phosphoric acid|Orthophosphoric acid|phosphate|pi  (unknown or cytosol or extracellular)
   Genes: folN [BSU24890]

157. Adenosylmethionine-8-amino-7-oxononanoate aminotransferase (EC 2.6.1.62) (R03231)
   8-Amino-7-oxononanoate|8-Amino-7-oxononanoic acid|8-amino-7-oxononanoate + S-Adenosyl-L-methionine|S-Adenosylmethionine|Acylcarnitine|S-adenosyl-L-methionine|AdoMet|SAM|s-adenosyl-l-methionine <-> S-Adenosyl-4-methylthio-2-oxobutanoate|s-adenosyl-4-methylthio-2-oxobutanoate + 7,8-Diaminononanoate|7-8-Diaminononanoate|7,8-diaminononanoate  (unknown or cytosol or extracellular)
   Genes: bioK [BSU30230]

158. Biotin operon repressor|Biotin-protein ligase (EC 6.3.4.15);Biotin carboxylase of acetyl-CoA carboxylase (EC 6.3.4.14)(BSU24340);Biotin carboxyl carrier protein of acetyl-CoA carboxylase(BSU24350) (R04385)
   ATP|Adenosine 5'-triphosphate|atp + HCO3-|Bicarbonate|Hydrogencarbonate|Acid carbonate|Carbonic acid|Dihydrogen carbonate|H2CO3|carbonic acid|carbonicacid|HCO(3-)|HCO3(-) + Holo-[carboxylase]|Biotin-carboxyl-carrier protein -> ADP|Adenosine 5'-diphosphate|adp + Carboxybiotin-carboxyl-carrier protein + H+|h+ + Orthophosphate|Phosphate|Phosphoric acid|Orthophosphoric acid|phosphate|pi  (unknown or cytosol or extracellular)
   Genes: accB [BSU24350] and accC [BSU24340] and birA [BSU22440]

159. Phosphomethylpyrimidine kinase (EC 2.7.4.7) (R04509)
   4-Amino-2-methyl-5-phosphomethylpyrimidine|4-Amino-5-phosphomethyl-2-methylpyrimidine|4-amino-2-methyl-5-phosphomethylpyrimidine + ATP|Adenosine 5'-triphosphate|atp -> 2-Methyl-4-amino-5-hydroxymethylpyrimidine diphosphate|4-Amino-2-methyl-5-diphosphomethylpyrimidine|2-Methyl-4-amino-5-hydroxymethylpyrimidinediphosphate|4-amino-2-methyl-5-diphosphomethylpyrimidine + ADP|Adenosine 5'-diphosphate|adp  (unknown or cytosol or extracellular)
   Genes: thiD [BSU11710] or pdxK [BSU38020]

160. Spore photoproduct lyase (EC 4.1.99.-) (R06903)
   2-Methylnaphthalene|beta-Methylnaphthalene + Fumarate|Fumaric acid|trans-Butenedioic acid|fumarate -> Naphthyl-2-methyl-succinic acid  (unknown or cytosol or extracellular)
   Genes: splB [BSU13930]

161. 3,4-dihydroxy-2-butanone 4-phosphate synthase|GTP cyclohydrolase II (EC 3.5.4.25) (R07281)
   D-Ribulose 5-phosphate|D-Ribulose5-phosphate|D-ribulose 5-phosphate -> 3,4-Dihydroxy-2-butanone 4-phosphate|3,4-dihydroxy-2-butanone 4-phosphate|3-4-dihydroxy-2-butanone4-phosphate + Formate|Methanoic acid|Formic acid|formate|FORM + H+|h+  (unknown or cytosol or extracellular)
   Genes: ribBA [BSU23260]

162. Phosphosulfolactate synthase (EC 4.4.1.19) (R07476)
   (2R)-O-Phospho-3-sulfolactate|(2R)-Phosphosulfolactate <-> Sulfite|Hydrogen sulfite|HSO3-|Sulfite (HSO3)-|Bisulfite|sulfite|H2SO3 + Phosphoenolpyruvate|Phosphoenolpyruvic acid|PEP|phosphoenolpyruvate  (unknown or cytosol or extracellular)
   Genes: slpS [BSU10950]

163. 2-succinyl-6-hydroxy-2,4-cyclohexadiene-1-carboxylate synthase (EC 4.2.99.20) (R08166)
   2-Succinyl-5-enolpyruvyl-6-hydroxy-3-cyclohexene-1-carboxylate -> 2-Succinyl-6-hydroxy-2,4-cyclohexadiene-1-carboxylate|(1S,6R)-6-Hydroxy-2-succinylcyclohexa-2,4-diene-1-carboxylate|2-succinyl-6-hydroxy-2,4-cyclohexadiene-1-carboxylate|2-Succinyl-6-hydroxy-2-4-cyclohexadiene-1-carboxylate|(1R,6R)-6-Hydroxy-2-succinylcyclohexa-2,4-diene-1-carboxylate|(1R,6R)-2-Succinyl-6-hydroxy-2,4-cyclohexadiene-1-carboxylate|SHCHC + Pyruvate|Pyruvic acid|2-Oxopropanoate|2-Oxopropanoic acid|Pyroracemic acid|pyruvate  (unknown or cytosol or extracellular)
   Genes: menH [BSU30810]